A KEGG organism pathway
Organism: Gordonia polyisoprenivorans (Prokaryotes > Bacteria > Actinomycetota > Gordonia) (part 3 of 3)
Projected from a reference pathway through KEGG orthologs, so not all of it need apply to this organism.

Further reactions
  D-Fructose 1,6-bisphosphate <=> Glycerone phosphate + D-Glyceraldehyde 3-phosphate (R01068, EC 4.1.2.13). Catalysed by fructose-bisphosphate aldolase, class II: fba (GPOL_c43890).
  D-Glyceraldehyde 3-phosphate <=> Glycerone phosphate (R01015, EC 5.3.1.1). Catalysed by triosephosphate isomerase (TIM): tpiA (GPOL_c22760).
  D-Glyceraldehyde 3-phosphate <=> 3-Phospho-D-glyceroyl phosphate. D-Glyceraldehyde 3-phosphate + Orthophosphate + NAD+ <=> 3-Phospho-D-glyceroyl phosphate + NADH + H+ (R01061, EC 1.2.1.12). Catalysed by glyceraldehyde 3-phosphate dehydrogenase (phosphorylating): gapA (GPOL_c22740).
  D-Glyceraldehyde 3-phosphate + D-Fructose 6-phosphate <=> D-Erythrose 4-phosphate + D-Xylulose 5-phosphate. D-Fructose 6-phosphate + D-Glyceraldehyde 3-phosphate <=> D-Erythrose 4-phosphate + D-Xylulose 5-phosphate (R01067, EC 2.2.1.1). Catalysed by transketolase: tkt (GPOL_c22850).
  D-Glyceraldehyde 3-phosphate + Sedoheptulose 7-phosphate <=> D-Xylulose 5-phosphate + D-Ribose 5-phosphate. Sedoheptulose 7-phosphate + D-Glyceraldehyde 3-phosphate <=> D-Ribose 5-phosphate + D-Xylulose 5-phosphate (R01641, EC 2.2.1.1). Catalysed by transketolase: tkt.
  D-Ribose 5-phosphate <=> 5-Phospho-alpha-D-ribose 1-diphosphate. ATP + D-Ribose 5-phosphate <=> AMP + 5-Phospho-alpha-D-ribose 1-diphosphate (R01049, EC 2.7.6.1). Catalysed by ribose-phosphate pyrophosphokinase: prs (GPOL_c13730).
  D-Ribose 5-phosphate <=> D-Ribulose 5-phosphate (R01056, EC 5.3.1.6). Catalysed by ribose 5-phosphate isomerase B: GPOL_c10040, rpiB (GPOL_c19350).
  D-Glyceraldehyde 3-phosphate + Sedoheptulose 7-phosphate <=> D-Erythrose 4-phosphate + D-Fructose 6-phosphate. Sedoheptulose 7-phosphate + D-Glyceraldehyde 3-phosphate <=> D-Erythrose 4-phosphate + D-Fructose 6-phosphate (R08575, EC 2.2.1.2). Catalysed by transaldolase: tal (GPOL_c22840).
  D-Fructose 6-phosphate <=> D-Fructose 1,6-bisphosphate. D-Fructose 1,6-bisphosphate + H2O <=> D-Fructose 6-phosphate + Orthophosphate (R00762, EC 3.1.3.11). Catalysed by fructose-1,6-bisphosphatase II: glpX (GPOL_c15690).
  D-Fructose 6-phosphate <=> D-Fructose 1,6-bisphosphate. Diphosphate + D-Fructose 6-phosphate <=> Orthophosphate + D-Fructose 1,6-bisphosphate (R00764, EC 2.7.1.90). Catalysed by ATP-dependent phosphofructokinase / diphosphate-dependent phosphofructokinase: pfp.
  L-2-Aminoadipate <=> 2-Oxoadipate. L-2-Aminoadipate + 2-Oxoglutarate <=> 2-Oxoadipate + L-Glutamate (R01939, EC 2.6.1.39). Catalysed by 2-aminoadipate transaminase: lysN, GPOL_c44050.
  2-Oxoadipate <=> Glutaryl-CoA. 2-Oxoadipate + CoA + NAD+ <=> Glutaryl-CoA + CO2 + NADH + H+ (R01933, EC 1.2.1.-). Catalysed by dihydrolipoyl dehydrogenase: GPOL_c09230.
  Glutaryl-CoA <=> Crotonoyl-CoA. Glutaryl-CoA + Electron-transferring flavoprotein <=> Crotonoyl-CoA + Reduced electron-transferring flavoprotein + CO2 (R02488, EC 1.3.8.6). Catalysed by glutaryl-CoA dehydrogenase: GPOL_c39570, GPOL_c42440.
  Indole <=> L-Tryptophan. L-Serine + Indole <=> L-Tryptophan + H2O (R00674, EC 4.2.1.20). Catalysed by tryptophan synthase alpha chain: trpA; tryptophan synthase beta chain: trpB; tryptophan synthase beta chain: GPOL_c49550.
  Urea <=> Urea-1-carboxylate. ATP + Urea + HCO3- <=> ADP + Orthophosphate + Urea-1-carboxylate (R00774, EC 6.3.4.6). Catalysed by urea/guanidine carboxylase: GPOL_c37390.
  Urea-1-carboxylate <=> CO2. Urea-1-carboxylate + H2O <=> 2 CO2 + 2 Ammonia (R00005, EC 3.5.1.54). Catalysed by allophanate hydrolase: GPOL_c37380.
  L-Arginine <=> L-Citrulline. L-Arginine + H2O <=> L-Citrulline + Ammonia (R00552, EC 3.5.3.6). Catalysed by arginine deiminase: arcA1 (GPOL_c09840), arcA2 (GPOL_c13280).
  Agmatine <=> N-Carbamoylputrescine. Agmatine + H2O <=> N-Carbamoylputrescine + Ammonia (R01416, EC 3.5.3.12). Catalysed by agmatine deiminase: aguA2 (GPOL_c26740).
  Propanoyl-CoA <=> (S)-Methylmalonyl-CoA. ATP + Propanoyl-CoA + HCO3- <=> ADP + Orthophosphate + (S)-Methylmalonyl-CoA (R01859, EC 6.4.1.3). Catalysed by acetyl-CoA/propionyl-CoA/long-chain acyl-CoA carboxylase, biotin carboxylase, biotin carboxyl carrier protein: GPOL_c17230; acetyl-CoA/propionyl-CoA carboxylase carboxyl transferase subunit: accD6; propionyl-CoA/long-chain acyl-CoA carboxylase carboxyl transferase subunit: GPOL_c17300; acyl-CoA carboxylase epsilon subunit: GPOL_c17290.
  Prephenate <=> 3-(4-Hydroxyphenyl)pyruvate. Prephenate + NAD+ <=> 3-(4-Hydroxyphenyl)pyruvate + CO2 + NADH + H+ (R01728, EC 1.3.1.12). Catalysed by prephenate dehydrogenase: GPOL_c47560.
  Isocitrate <=> Oxalosuccinate. Isocitrate + NADP+ <=> Oxalosuccinate + NADPH + H+ (R01899, EC 1.1.1.42). Catalysed by isocitrate dehydrogenase: icd (GPOL_c24630).
  Oxalosuccinate <=> 2-Oxoglutarate. Oxalosuccinate <=> 2-Oxoglutarate + CO2 (R00268, EC 1.1.1.42). Catalysed by isocitrate dehydrogenase: icd.
  (S)-Malate <=> Oxaloacetate. (S)-Malate + Quinone <=> Oxaloacetate + Hydroquinone (R00361, EC 1.1.5.4). Catalysed by malate dehydrogenase (quinone): mqo1 (GPOL_c13860), mqo2 (GPOL_c20320).
  (S)-Malate <=> Fumarate. (S)-Malate <=> Fumarate + H2O (R01082, EC 4.2.1.2). Catalysed by fumarate hydratase, class I: fumA (GPOL_c15660); fumarate hydratase, class II: fumC (GPOL_c15640).
  D-Glucose 1-phosphate <=> alpha-D-Glucose 6-phosphate (R00959, EC 5.4.2.2). Catalysed by phosphoglucomutase: pgm (GPOL_c32500).
  alpha-D-Glucose 6-phosphate <=> beta-D-Glucose 6-phosphate (R02739, EC 5.1.3.15, 5.3.1.9). Catalysed by glucose-6-phosphate 1-epimerase: GPOL_c21860; glucose-6-phosphate isomerase: pgi (GPOL_c38430).
  beta-D-Glucose 6-phosphate <=> D-Glucono-1,5-lactone 6-phosphate. beta-D-Glucose 6-phosphate + NADP+ <=> D-Glucono-1,5-lactone 6-phosphate + NADPH + H+ (R02736, EC 1.1.1.363, 1.1.1.49). Catalysed by glucose-6-phosphate 1-dehydrogenase: zwf1 (GPOL_c22830), zwf2 (GPOL_c45900).
  D-Glucono-1,5-lactone 6-phosphate <=> 6-Phospho-D-gluconate. D-Glucono-1,5-lactone 6-phosphate + H2O <=> 6-Phospho-D-gluconate (R02035, EC 3.1.1.31). Catalysed by 6-phosphogluconolactonase: pgl (GPOL_c22810); 6-phosphogluconolactonase: GPOL_c44680.
  6-Phospho-D-gluconate <=> D-Ribulose 5-phosphate. 6-Phospho-D-gluconate + NADP+ <=> D-Ribulose 5-phosphate + CO2 + NADPH + H+ (R01528, EC 1.1.1.44). Catalysed by 6-phosphogluconate dehydrogenase: GPOL_174p00850, gnD (GPOL_c00030).
  6-Phospho-D-gluconate <=> D-Ribulose 5-phosphate. 6-Phospho-D-gluconate + NAD+ <=> D-Ribulose 5-phosphate + CO2 + NADH + H+ (R10221, EC 1.1.1.343). Catalysed by 6-phosphogluconate dehydrogenase: GPOL_174p00850, gnD.
  beta-D-Glucose 6-phosphate <=> D-Glucono-1,5-lactone 6-phosphate. beta-D-Glucose 6-phosphate + NAD+ <=> D-Glucono-1,5-lactone 6-phosphate + NADH + H+ (R10907, EC 1.1.1.363). Catalysed by glucose-6-phosphate 1-dehydrogenase: zwf1, zwf2.
  alpha-D-Glucose 6-phosphate <=> beta-D-Fructose 6-phosphate (R02740, EC 5.3.1.9). Catalysed by glucose-6-phosphate isomerase: pgi.
  alpha-D-Glucose 6-phosphate <=> D-Fructose 6-phosphate (R13199, EC 5.3.1.9). Catalysed by glucose-6-phosphate isomerase: pgi.
  D-Glucose 1-phosphate <=> D-Glucose 6-phosphate (R08639, EC 5.4.2.2). Catalysed by phosphoglucomutase: pgm.
  D-Glucose 6-phosphate <=> D-Glucose. ATP + D-Glucose <=> ADP + D-Glucose 6-phosphate (R00299, EC 2.7.1.2). Catalysed by glucokinase: glkA (GPOL_c27990).
  D-Gluconic acid <=> 6-Phospho-D-gluconate. ATP + D-Gluconic acid <=> ADP + 6-Phospho-D-gluconate (R01737, EC 2.7.1.12). Catalysed by gluconokinase: GPOL_c06840.
  D-Glucose 6-phosphate <=> D-Fructose 6-phosphate (R00771, EC 5.3.1.9). Catalysed by glucose-6-phosphate isomerase: pgi.
  D-Glucose 6-phosphate <=> 1D-myo-Inositol 3-phosphate (R07324, EC 5.5.1.4). Catalysed by myo-inositol-1-phosphate synthase: GPOL_c49230.
  1D-myo-Inositol 3-phosphate <=> myo-Inositol. 1D-myo-Inositol 3-phosphate + H2O <=> myo-Inositol + Orthophosphate (R01187, EC 3.1.3.25). Catalysed by myo-inositol-1(or 4)-monophosphatase: suhB1 (GPOL_c21430), suhB2 (GPOL_c27120).
  myo-Inositol <=> 2,4,6/3,5-Pentahydroxycyclohexanone. myo-Inositol + NAD+ <=> 2,4,6/3,5-Pentahydroxycyclohexanone + NADH + H+ (R01183, EC 1.1.1.18). Catalysed by myo-inositol 2-dehydrogenase / D-chiro-inositol 1-dehydrogenase: iolG1 (GPOL_c34660), iolG2 (GPOL_c34760).
  Starch <=> D-Glucose 1-phosphate. Starch + Orthophosphate <=> Amylose + D-Glucose 1-phosphate (R02111, EC 2.4.1.1). Catalysed by glycogen phosphorylase: glgP (GPOL_c23940); 4-alpha-glucanotransferase: malQ (GPOL_c34090).
  Starch <=> Maltose + Dextrin. Starch <=> Dextrin + Maltose (R02112, EC 3.2.1.133). Catalysed by cyclomaltodextrinase / maltogenic alpha-amylase / neopullulanase: GPOL_c28180.
  Maltodextrin <=> Maltose. Maltodextrin + H2O <=> Maltose (R11262, EC 3.2.1.133). Catalysed by cyclomaltodextrinase / maltogenic alpha-amylase / neopullulanase: GPOL_c28180.
  alpha,alpha-Trehalose <=> D-Glucose. alpha,alpha-Trehalose + Orthophosphate <=> D-Glucose + beta-D-Glucose 1-phosphate (R02727, EC 2.4.1.64). Catalysed by alpha,alpha-trehalose phosphorylase: GPOL_c13370.
  L-Homoserine <=> O-Succinyl-L-homoserine. Succinyl-CoA + L-Homoserine <=> CoA + O-Succinyl-L-homoserine (R01777, EC 2.3.1.46). Catalysed by homoserine O-acetyltransferase/O-succinyltransferase: metX (GPOL_c16410).
  O-Succinyl-L-homoserine <=> Succinate + L-Cystathionine. O-Succinyl-L-homoserine + L-Cysteine <=> L-Cystathionine + Succinate (R03260, EC 2.5.1.48). Catalysed by cystathionine gamma-synthase: metB (GPOL_c15000).
  Succinate <=> Succinyl-CoA. ATP + Succinate + CoA <=> ADP + Orthophosphate + Succinyl-CoA (R00405, EC 6.2.1.5). Catalysed by succinyl-CoA synthetase alpha subunit: sucD (GPOL_c38360); succinyl-CoA synthetase beta subunit: sucC (GPOL_c38370).
  Succinate <=> Fumarate. Quinone + Succinate <=> Hydroquinone + Fumarate (R02164, EC 1.3.5.1). Catalysed by succinate dehydrogenase flavoprotein subunit: sdhA1 (GPOL_c16640), sdhA2 (GPOL_c36140); succinate dehydrogenase iron-sulfur subunit: sdhB1 (GPOL_c16630), sdhB2 (GPOL_c36150); succinate dehydrogenase cytochrome b subunit: sdhC1 (GPOL_c16660), sdhC2 (GPOL_c36130); succinate dehydrogenase membrane anchor subunit: sdhD (GPOL_c16650).
  L-Threonine <=> Glycine. L-Threonine <=> Glycine + Acetaldehyde (R00751, EC 4.1.2.48). Catalysed by threonine aldolase: GPOL_174p00530.
  L-Threonine <=> 2-Oxobutanoate. L-Threonine <=> 2-Oxobutanoate + Ammonia (R00996, EC 4.3.1.19). Catalysed by threonine dehydratase: ilvA1, GPOL_c16370, ilvA2.
  beta-Citronellol <=> (R)-(+)-Citronellal. beta-Citronellol + NAD+ <=> (R)-(+)-Citronellal + NADH + H+ (R10125, EC 1.1.1.-). Catalysed by citronellol/citronellal dehydrogenase: GPOL_c09020.
  Fe-coproporphyrin III <=> Coproporphyrin III. Fe-coproporphyrin III + 2 H+ <=> Coproporphyrin III + Fe2+ (R11329, EC 4.99.1.9). Catalysed by protoporphyrin/coproporphyrin ferrochelatase: hemH.
  Aminofructose 6-phosphate <=> Iminoerythrose 4-phosphate. Aminofructose 6-phosphate + D-Ribose 5-phosphate <=> Iminoerythrose 4-phosphate + Sedoheptulose 7-phosphate (R06590, EC 2.2.1.1). Catalysed by transketolase: tkt.
  Cadaverine <=> 5-Aminopentanal. Cadaverine + H2O + Oxygen <=> 5-Aminopentanal + Ammonia + Hydrogen peroxide (R06740, EC 1.4.3.21). Catalysed by primary-amine oxidase: GPOL_c04840, GPOL_c10670, GPOL_c33260.
  AMP <=> ADP. ATP + AMP <=> 2 ADP (R00127, EC 2.7.4.3). Catalysed by adenylate kinase: adk (GPOL_c35400).
  IMP <=> 1-(5'-Phosphoribosyl)-5-formamido-4-imidazolecarboxamide. IMP + H2O <=> 1-(5'-Phosphoribosyl)-5-formamido-4-imidazolecarboxamide (R01127, EC 3.5.4.10). Catalysed by phosphoribosylaminoimidazolecarboxamide formyltransferase / IMP cyclohydrolase: purH (GPOL_c12060).
  IMP <=> Xanthosine 5'-phosphate. IMP + NAD+ + H2O <=> Xanthosine 5'-phosphate + NADH + H+ (R01130, EC 1.1.1.205). Catalysed by IMP dehydrogenase: guaB (GPOL_c16060), GPOL_c16070.
  Xanthosine 5'-phosphate <=> Xanthine. Xanthosine 5'-phosphate + Diphosphate <=> Xanthine + 5-Phospho-alpha-D-ribose 1-diphosphate (R02142, EC 2.4.2.8). Catalysed by hypoxanthine phosphoribosyltransferase: hpt (GPOL_c43360).
  Xanthosine 5'-phosphate <=> Xanthosine. Xanthosine 5'-phosphate + H2O <=> Xanthosine + Orthophosphate (R02719, EC 3.1.3.5). Catalysed by 5'-nucleotidase: GPOL_c08010; 5'/3'-nucleotidase: surE (GPOL_c00670).
  Xanthosine <=> Xanthine. Xanthosine + H2O <=> Xanthine + D-Ribose (R02143, EC 3.2.2.1). Catalysed by purine nucleosidase: GPOL_c23670.
  Xanthosine <=> Xanthine. Xanthosine + Orthophosphate <=> Xanthine + alpha-D-Ribose 1-phosphate (R02297, EC 2.4.2.1). Catalysed by purine-nucleoside phosphorylase: punA (GPOL_c16760).
  L-Asparagine <=> L-Aspartate. L-Asparagine + H2O <=> L-Aspartate + Ammonia (R00485, EC 3.5.1.1). Catalysed by L-asparaginase: ansA1 (GPOL_c02130), ansA2 (GPOL_c27570).
  Sulfate <=> Adenylyl sulfate. ATP + Sulfate <=> Diphosphate + Adenylyl sulfate (R00529, EC 2.7.7.4). Catalysed by bifunctional enzyme CysN/CysC: cysNC1 (GPOL_c14190), cysNC3 (GPOL_c40910); sulfate adenylyltransferase subunit 1: cysNC2 (GPOL_c29450); sulfate adenylyltransferase subunit 2: cysD1 (GPOL_c14180), cysD2 (GPOL_c29440), cysD3 (GPOL_c40920).
  L-Asparagine <=> L-Aspartate. ATP + L-Aspartate + L-Glutamine + H2O <=> AMP + Diphosphate + L-Asparagine + L-Glutamate (R00578, EC 6.3.5.4). Catalysed by asparagine synthase (glutamine-hydrolysing): asnB1 (GPOL_c13700), asnB2 (GPOL_c28220), GPOL_c36200.
  (S)-Lactate <=> Pyruvate. (S)-Lactate + NAD+ <=> Pyruvate + NADH + H+ (R00703, EC 1.1.1.27). Catalysed by L-lactate dehydrogenase: ldh (GPOL_c38180).
  Ethanol <=> Acetaldehyde. Ethanol + NADP+ <=> Acetaldehyde + NADPH + H+ (R00746, EC 1.1.1.2). Catalysed by alcohol dehydrogenase (NADP+): adhC (GPOL_c44860).
  Ethanol <=> Acetaldehyde. Ethanol + NAD+ <=> Acetaldehyde + NADH + H+ (R00754, EC 1.1.1.1). Catalysed by S-(hydroxymethyl)glutathione dehydrogenase / alcohol dehydrogenase: adhB (GPOL_c28920); alcohol dehydrogenase, propanol-preferring: GPOL_c34050, GPOL_c48860.
  5-Phosphoribosylamine <=> 5-Phospho-alpha-D-ribose 1-diphosphate. 5-Phosphoribosylamine + Diphosphate + L-Glutamate <=> L-Glutamine + 5-Phospho-alpha-D-ribose 1-diphosphate + H2O (R01072, EC 2.4.2.14). Catalysed by amidophosphoribosyltransferase: purF (GPOL_c40770).
  L-Leucine <=> 4-Methyl-2-oxopentanoate. L-Leucine + H2O + NAD+ <=> 4-Methyl-2-oxopentanoate + Ammonia + NADH + H+ (R01088, EC 1.4.1.9). Catalysed by leucine dehydrogenase: GPOL_c45190.
  L-Leucine <=> 4-Methyl-2-oxopentanoate. L-Leucine + 2-Oxoglutarate <=> 4-Methyl-2-oxopentanoate + L-Glutamate (R01090, EC 2.6.1.42). Catalysed by branched-chain amino acid aminotransferase: ilvE.
  Butanoyl-CoA <=> Crotonoyl-CoA. Butanoyl-CoA + FAD <=> FADH2 + Crotonoyl-CoA (R01175, EC 1.3.3.6, 1.3.8.7). Catalysed by acyl-CoA oxidase: GPOL_c10560; acyl-CoA dehydrogenase: GPOL_c05310, GPOL_c15560, GPOL_c21680, GPOL_c25340, GPOL_c33140, GPOL_c36920, GPOL_c41360, GPOL_c49930.
  alpha-D-Glucose <=> beta-D-Glucose (R01602, EC 5.1.3.3). Catalysed by aldose 1-epimerase: GPOL_c32420.
  beta-D-Glucose <=> beta-D-Glucose 6-phosphate. ATP + beta-D-Glucose <=> ADP + beta-D-Glucose 6-phosphate (R01600, EC 2.7.1.2). Catalysed by glucokinase: glkA.
  beta-D-Glucose <=> beta-D-Glucose 6-phosphate. Polyphosphate + beta-D-Glucose <=> Polyphosphate + beta-D-Glucose 6-phosphate (R02187, EC 2.7.1.63). Catalysed by polyphosphate glucokinase: ppgK (GPOL_c21420).
  Apo-[acyl-carrier protein] <=> Acyl-carrier protein. CoA + Apo-[acyl-carrier protein] <=> Adenosine 3',5'-bisphosphate + Acyl-carrier protein (R01625, EC 2.7.8.7). Catalysed by holo-[acyl-carrier protein] synthase: acpS (GPOL_c18940); enterobactin synthetase component D / holo-[acyl-carrier protein] synthase: GPOL_c20560.
  alpha-D-Glucose <=> alpha-D-Glucose 6-phosphate. ATP + alpha-D-Glucose <=> ADP + alpha-D-Glucose 6-phosphate (R01786, EC 2.7.1.2). Catalysed by glucokinase: glkA.
  (S)-3-Hydroxybutanoyl-CoA <=> Acetoacetyl-CoA. (S)-3-Hydroxybutanoyl-CoA + NAD+ <=> Acetoacetyl-CoA + NADH + H+ (R01975, EC 1.1.1.35). Catalysed by 3-hydroxyacyl-CoA dehydrogenase / enoyl-CoA hydratase / 3-hydroxybutyryl-CoA epimerase: GPOL_c05470.
  alpha-D-Glucose <=> alpha-D-Glucose 6-phosphate. Polyphosphate + alpha-D-Glucose <=> Polyphosphate + alpha-D-Glucose 6-phosphate (R02189, EC 2.7.1.63). Catalysed by polyphosphate glucokinase: ppgK.
  N-Acetylornithine <=> N-Acetyl-L-glutamate 5-semialdehyde. N-Acetylornithine + 2-Oxoglutarate <=> N-Acetyl-L-glutamate 5-semialdehyde + L-Glutamate (R02283, EC 2.6.1.11). Catalysed by acetylornithine/N-succinyldiaminopimelate aminotransferase: argD (GPOL_c26090).
  Prunasin <=> Mandelonitrile. Prunasin + H2O <=> Mandelonitrile + D-Glucose (R02558, EC 3.2.1.21). Catalysed by beta-glucosidase: bglB; beta-glucosidase: GPOL_c40280.
  Long-chain acyl-CoA <=> Long-chain alcohol. Long-chain acyl-CoA + 2 NADPH + 2 H+ <=> Long-chain alcohol + 2 NADP+ + CoA (R10104, EC 1.2.1.84). Catalysed by alcohol-forming fatty acyl-CoA reductase: GPOL_c16240.
  Long-chain alcohol <=> Wax ester. Long-chain acyl-CoA + Long-chain alcohol <=> CoA + Wax ester (R13459, EC 2.3.1.75). Catalysed by wax synthase / diacylglycerol O-acyltransferase: wSD1, GPOL_c34890, wSD2, GPOL_c41030, wSD3.
  (R,R)-Butane-2,3-diol <=> (R)-Acetoin. (R,R)-Butane-2,3-diol + NAD+ <=> (R)-Acetoin + NADH + H+ (R02946, EC 1.1.1.4). Catalysed by (R,R)-butanediol dehydrogenase / meso-butanediol dehydrogenase / diacetyl reductase: GPOL_c34900; meso-butanediol dehydrogenase / (S,S)-butanediol dehydrogenase / diacetyl reductase: GPOL_174p00490, GPOL_c18790.
  Prunasin <=> Amygdalin. Prunasin + D-Glucose <=> Amygdalin + H2O (R02985, EC 3.2.1.21). Catalysed by beta-glucosidase: bglB; beta-glucosidase: GPOL_c40280.
  (S)-3-Hydroxybutanoyl-CoA <=> Crotonoyl-CoA. (S)-3-Hydroxybutanoyl-CoA <=> Crotonoyl-CoA + H2O (R03026, EC 4.2.1.17). Catalysed by enoyl-CoA hydratase: GPOL_c30630, GPOL_c46770; 3-hydroxyacyl-CoA dehydrogenase / enoyl-CoA hydratase / 3-hydroxybutyryl-CoA epimerase: GPOL_c05470.
  (S)-2-Methylbutanoyl-CoA <=> 2-Methylbut-2-enoyl-CoA. (S)-2-Methylbutanoyl-CoA + Acceptor <=> 2-Methylbut-2-enoyl-CoA + Reduced acceptor (R03172, EC 1.3.8.5, 1.3.8.7). Catalysed by acyl-CoA dehydrogenase: GPOL_c05310, GPOL_c15560, GPOL_c21680, GPOL_c25340, GPOL_c33140, GPOL_c36920, GPOL_c41360, GPOL_c49930; short-chain 2-methylacyl-CoA dehydrogenase: GPOL_c11980.
  (S,S)-Butane-2,3-diol <=> (S)-Acetoin. (S,S)-Butane-2,3-diol + NAD+ <=> (S)-Acetoin + NADH + H+ (R03707, EC 1.1.1.76). Catalysed by meso-butanediol dehydrogenase / (S,S)-butanediol dehydrogenase / diacetyl reductase: GPOL_174p00490, GPOL_c18790.
  5-Phosphoribosylamine <=> 5'-Phosphoribosylglycinamide. ATP + 5-Phosphoribosylamine + Glycine <=> ADP + Orthophosphate + 5'-Phosphoribosylglycinamide (R04144, EC 6.3.4.13). Catalysed by phosphoribosylamine---glycine ligase: purD (GPOL_c42190).
  5'-Phosphoribosylglycinamide <=> 5'-Phosphoribosyl-N-formylglycinamide. 10-Formyltetrahydrofolate + 5'-Phosphoribosylglycinamide <=> Tetrahydrofolate + 5'-Phosphoribosyl-N-formylglycinamide (R04325, EC 2.1.2.2). Catalysed by phosphoribosylglycinamide formyltransferase 1: purN (GPOL_c12050).
  5'-Phosphoribosyl-N-formylglycinamide <=> 2-(Formamido)-N1-(5'-phosphoribosyl)acetamidine. ATP + 5'-Phosphoribosyl-N-formylglycinamide + L-Glutamine + H2O <=> ADP + Orthophosphate + 2-(Formamido)-N1-(5'-phosphoribosyl)acetamidine + L-Glutamate (R04463, EC 6.3.5.3). Catalysed by phosphoribosylformylglycinamidine synthase subunit PurS: purS (GPOL_c42010); phosphoribosylformylglycinamidine synthase subunit PurQ / glutaminase: purQ; phosphoribosylformylglycinamidine synthase subunit PurL: purL (GPOL_c40870).
  2-(Formamido)-N1-(5'-phosphoribosyl)acetamidine <=> Aminoimidazole ribotide. ATP + 2-(Formamido)-N1-(5'-phosphoribosyl)acetamidine <=> ADP + Orthophosphate + Aminoimidazole ribotide (R04208, EC 6.3.3.1). Catalysed by phosphoribosylformylglycinamidine cyclo-ligase: purM (GPOL_c40760).
  Aminoimidazole ribotide <=> 5-Carboxyamino-1-(5-phospho-D-ribosyl)imidazole. ATP + Aminoimidazole ribotide + HCO3- <=> ADP + Orthophosphate + 5-Carboxyamino-1-(5-phospho-D-ribosyl)imidazole (R07404, EC 6.3.4.18). Catalysed by 5-(carboxyamino)imidazole ribonucleotide synthase: purK (GPOL_c17370).
  5-Carboxyamino-1-(5-phospho-D-ribosyl)imidazole <=> 1-(5-Phospho-D-ribosyl)-5-amino-4-imidazolecarboxylate (R07405, EC 5.4.99.18). Catalysed by 5-(carboxyamino)imidazole ribonucleotide mutase: purE (GPOL_c17380).
  1-(5-Phospho-D-ribosyl)-5-amino-4-imidazolecarboxylate <=> 1-(5'-Phosphoribosyl)-5-amino-4-(N-succinocarboxamide)-imidazole. ATP + 1-(5-Phospho-D-ribosyl)-5-amino-4-imidazolecarboxylate + L-Aspartate <=> ADP + Orthophosphate + 1-(5'-Phosphoribosyl)-5-amino-4-(N-succinocarboxamide)-imidazole (R04591, EC 6.3.2.6). Catalysed by phosphoribosylaminoimidazole-succinocarboxamide synthase: purC (GPOL_c42080).
  1-(5'-Phosphoribosyl)-5-amino-4-(N-succinocarboxamide)-imidazole <=> 1-(5'-Phosphoribosyl)-5-amino-4-imidazolecarboxamide. 1-(5'-Phosphoribosyl)-5-amino-4-(N-succinocarboxamide)-imidazole <=> Fumarate + 1-(5'-Phosphoribosyl)-5-amino-4-imidazolecarboxamide (R04559, EC 4.3.2.2). Catalysed by adenylosuccinate lyase: purB (GPOL_c42100).
  1-(5'-Phosphoribosyl)-5-amino-4-imidazolecarboxamide <=> 1-(5'-Phosphoribosyl)-5-formamido-4-imidazolecarboxamide. 10-Formyltetrahydrofolate + 1-(5'-Phosphoribosyl)-5-amino-4-imidazolecarboxamide <=> Tetrahydrofolate + 1-(5'-Phosphoribosyl)-5-formamido-4-imidazolecarboxamide (R04560, EC 2.1.2.3). Catalysed by phosphoribosylaminoimidazolecarboxamide formyltransferase / IMP cyclohydrolase: purH.
  5'-Phosphoribosylglycinamide <=> 5'-Phosphoribosyl-N-formylglycinamide. Formate + ATP + 5'-Phosphoribosylglycinamide <=> ADP + Orthophosphate + 5'-Phosphoribosyl-N-formylglycinamide (R06974, EC 6.3.1.21). Catalysed by phosphoribosylglycinamide formyltransferase 2: purT (GPOL_c43610).
  (2S,3S)-3-Hydroxy-2-methylbutanoyl-CoA <=> 2-Methylacetoacetyl-CoA. (2S,3S)-3-Hydroxy-2-methylbutanoyl-CoA + NAD+ <=> 2-Methylacetoacetyl-CoA + NADH + H+ (R04203, EC 1.1.1.35). Catalysed by 3-hydroxyacyl-CoA dehydrogenase / enoyl-CoA hydratase / 3-hydroxybutyryl-CoA epimerase: GPOL_c05470.
  (2S,3S)-3-Hydroxy-2-methylbutanoyl-CoA <=> 2-Methylbut-2-enoyl-CoA. (2S,3S)-3-Hydroxy-2-methylbutanoyl-CoA <=> 2-Methylbut-2-enoyl-CoA + H2O (R04204, EC 4.2.1.17). Catalysed by enoyl-CoA hydratase: GPOL_c30630, GPOL_c46770; 3-hydroxyacyl-CoA dehydrogenase / enoyl-CoA hydratase / 3-hydroxybutyryl-CoA epimerase: GPOL_c05470.
  2-Octaprenyl-6-methoxy-1,4-benzoquinone <=> 2-Octaprenyl-3-methyl-6-methoxy-1,4-benzoquinone. 2-Octaprenyl-6-methoxy-1,4-benzoquinone + S-Adenosyl-L-methionine <=> 2-Octaprenyl-3-methyl-6-methoxy-1,4-benzoquinone + S-Adenosyl-L-homocysteine (R04990). Catalysed by demethylmenaquinone methyltransferase / 2-methoxy-6-polyprenyl-1,4-benzoquinol methylase: ubiE.
  meso-2,3-Butanediol <=> (S)-Acetoin. meso-2,3-Butanediol + NAD+ <=> (S)-Acetoin + NADH + H+ (R10504, EC 1.1.1.-). Catalysed by (R,R)-butanediol dehydrogenase / meso-butanediol dehydrogenase / diacetyl reductase: GPOL_c34900.
  meso-2,3-Butanediol <=> (R)-Acetoin. meso-2,3-Butanediol + NAD+ <=> (R)-Acetoin + NADH + H+ (R10505, EC 1.1.1.-). Catalysed by meso-butanediol dehydrogenase / (S,S)-butanediol dehydrogenase / diacetyl reductase: GPOL_174p00490, GPOL_c18790.
  Very-long-chain acyl-CoA <=> Very-long-chain alpha-carboxyacyl-CoA. ATP + Very-long-chain acyl-CoA + HCO3- <=> ADP + Orthophosphate + Very-long-chain alpha-carboxyacyl-CoA (R13256, EC 6.4.1.-). Catalysed by acetyl-CoA/propionyl-CoA/long-chain acyl-CoA carboxylase, biotin carboxylase, biotin carboxyl carrier protein: GPOL_c17230; long-chain acyl-CoA carboxylase carboxyl transferase subunit: pccB (GPOL_c04190); propionyl-CoA/long-chain acyl-CoA carboxylase carboxyl transferase subunit: GPOL_c17300; acyl-CoA carboxylase epsilon subunit: GPOL_c17290.
  Bilirubin <=> Biliverdin. Bilirubin + Oxidised coenzyme F420-(gamma-Glu)n <=> Biliverdin + Reduced coenzyme F420-(gamma-Glu)n (R12481, EC 1.3.98.-). Catalysed by F420H(2)-dependent biliverdin reductase: GPOL_c24080.
  Links Long-chain (3R)-3-hydroxyacyl-[acyl-carrier protein] and Long-chain trans-2-enoyl-[acyl-carrier protein]. Long-chain (3R)-3-hydroxyacyl-[acyl-carrier protein] <=> Long-chain trans-2-enoyl-[acyl-carrier protein] + H2O (R13260, EC 4.2.1.-). Catalysed by meromycolic acid (3R)-3-hydroxyacyl-[acyl-carrier protein] dehydratase HadAB: GPOL_c06820, GPOL_c11830.
  Links Very-long-chain (3R)-3-hydroxyacyl-[acyl-carrier protein] and Very-long-chain 3-oxoacyl-[acyl-carrier protein]. Very-long-chain (3R)-3-hydroxyacyl-[acyl-carrier protein] + NADP+ <=> Very-long-chain 3-oxoacyl-[acyl-carrier protein] + NADPH + H+ (R13263, EC 1.1.1.-). Catalysed by meromycolic acid 3-oxoacyl-[acyl-carrier protein] reductase: fabG1.
  Links Very-long-chain (3R)-3-hydroxyacyl-[acyl-carrier protein] and Very-long-chain trans-2-enoyl-[acyl-carrier protein]. Very-long-chain (3R)-3-hydroxyacyl-[acyl-carrier protein] <=> Very-long-chain trans-2-enoyl-[acyl-carrier protein] + H2O (R13264, EC 4.2.1.-). Catalysed by meromycolic acid (3R)-3-hydroxyacyl-[acyl-carrier protein] dehydratase HadAB: GPOL_c06820, GPOL_c11830.
  Links Very-long-chain acyl-[acyl-carrier protein] and Very-long-chain trans-2-enoyl-[acyl-carrier protein]. Very-long-chain acyl-[acyl-carrier protein] + NAD+ <=> Very-long-chain trans-2-enoyl-[acyl-carrier protein] + NADH + H+ (R13265, EC 1.3.1.118). Catalysed by meromycolic acid enoyl-[acyl-carrier protein] reductase: inhA.
  Meromycolic acid <=> Meromycoloyl-[acp Pks13]. ATP + Meromycolic acid + Acyl-carrier protein <=> AMP + Diphosphate + Meromycoloyl-[acp Pks13] (R13274, EC 6.2.1.-). Catalysed by fatty acyl-AMP ligase FadD32: GPOL_c04170.
  Trehalose mycolic-beta-ketoester <=> Trehalose monomycolate. Trehalose monomycolate + NADP+ <=> Trehalose mycolic-beta-ketoester + NADPH + H+ (R13276). Catalysed by mycolic acid reductase: GPOL_c19110.
  Trehalose monomycolate <=> Trehalose dimycolate + alpha,alpha-Trehalose. 2 Trehalose monomycolate <=> alpha,alpha-Trehalose + Trehalose dimycolate (R13277, EC 2.3.1.122). Catalysed by diacylglycerol O-acyltransferase / trehalose O-mycolyltransferase / mycolyltransferase Ag85: GPOL_c04120, GPOL_c15260, GPOL_c36690, GPOL_c42400.
  UDP-glucose <=> D-Glucose 1-phosphate. UTP + D-Glucose 1-phosphate <=> Diphosphate + UDP-glucose (R00289, EC 2.7.7.9). Catalysed by UTP--glucose-1-phosphate uridylyltransferase: GPOL_c12500.
  UDP-glucose <=> Amylose. UDP-glucose + Amylose <=> UDP + Amylose (R00292, EC 2.4.1.11). Catalysed by glycogen synthase: GPOL_c30550.
  D-Fructose <=> D-Fructose 6-phosphate. ATP + D-Fructose <=> ADP + D-Fructose 6-phosphate (R00760, EC 2.7.1.4). Catalysed by fructokinase: GPOL_c39240.
  Sucrose <=> D-Fructose. Sucrose + H2O <=> D-Fructose + D-Glucose (R00801, EC 3.2.1.20). Catalysed by alpha-glucosidase: GPOL_c19250.
  UDP-glucose <=> alpha,alpha'-Trehalose 6-phosphate. UDP-glucose + alpha-D-Glucose 6-phosphate <=> UDP + alpha,alpha'-Trehalose 6-phosphate (R02737, EC 2.4.1.15). Catalysed by trehalose 6-phosphate synthase: otsA (GPOL_c09800).
  alpha,alpha'-Trehalose 6-phosphate <=> alpha,alpha-Trehalose. alpha,alpha'-Trehalose 6-phosphate + H2O <=> alpha,alpha-Trehalose + Orthophosphate (R02778, EC 3.1.3.12). Catalysed by trehalose 6-phosphate phosphatase: GPOL_c09790.
  Prephytoene diphosphate <=> all-trans-Phytoene + Diphosphate (R07270, EC 2.5.1.32). Catalysed by 15-cis-phytoene synthase: crtB.
  Enzyme N6-(dihydrolipoyl)lysine + NAD+ <=> Enzyme N6-(lipoyl)lysine + NADH + H+ (R07618, EC 1.8.1.4). Catalysed by dihydrolipoyl dehydrogenase: GPOL_c09230.
  Long-chain acyl-[acyl-carrier protein] + NAD+ <=> Long-chain trans-2-enoyl-[acyl-carrier protein] + NADH + H+ (R13261, EC 1.3.1.118). Catalysed by meromycolic acid enoyl-[acyl-carrier protein] reductase: inhA.

Other genes on the map
  ppdK1 (GPOL_c00610): pyruvate phosphate dikinase PpdK [K01006; EC 2.7.9.1]
  ppdK2 (GPOL_c00830): pyruvate phosphate dikinase PpdK [K01006; EC 2.7.9.1]
  GPOL_c06260: putative L-ornithine 5-monooxygenase [K10531; EC 1.14.13.195, 1.14.13.196]
  GPOL_c23650: putative lysine/ornithine N-monooxygenase [K10531; EC 1.14.13.195, 1.14.13.196]
  fabH1 (GPOL_c13590): 3-oxoacyl-[acyl-carrier-protein] synthase 3 FabH [K11608; EC 2.3.1.301]
  fabH2 (GPOL_c13640): 3-oxoacyl-[acyl-carrier-protein] synthase 3 FabH [K11608; EC 2.3.1.301]
  GPOL_c04180: putative polyketide synthase [K12437]
  GPOL_c50050: aminotransferase class-V domain-containing protein [K18913; EC 4.4.1.36]

Name of this pathway: Biosynthesis of secondary metabolites - Gordonia polyisoprenivorans
KEGG pathway gpo01110

Modules complete in this genome
  Valine/isoleucine biosynthesis, pyruvate => valine / 2-oxobutanoate => isoleucine (M00019)
  Shikimate pathway, phosphoenolpyruvate + erythrose-4P => chorismate (M00022)
  C10-C20 isoprenoid biosynthesis, bacteria (M00364)
  C10-C20 isoprenoid biosynthesis, archaea (M00365)
  Histidine biosynthesis, PRPP => histidine (M00026)
  Glyoxylate cycle (M00012)
  Pantothenate biosynthesis, valine/L-aspartate => pantothenate (M00119)
  Threonine biosynthesis, aspartate => homoserine => threonine (M00018)
  C5 isoprenoid biosynthesis, non-mevalonate pathway (M00096)
  Leucine biosynthesis, 2-oxoisovalerate => 2-oxoisocaproate (M00432)
  Siroheme biosynthesis, glutamyl-tRNA => siroheme (M00846)
  dTDP-L-Rha biosynthesis, Glc-1P => dTDP-L-Rha (M00793)

Related pathways
  Glycolysis / Gluconeogenesis; Citrate cycle (TCA cycle); Pentose phosphate pathway; Ascorbate and aldarate metabolism; Steroid biosynthesis; Ubiquinone and other terpenoid-quinone biosynthesis; Arginine biosynthesis; Purine metabolism; Alanine, aspartate and glutamate metabolism; Glycine, serine and threonine metabolism; Monobactam biosynthesis; Cysteine and methionine metabolism; Valine, leucine and isoleucine degradation; Valine, leucine and isoleucine biosynthesis; Lysine biosynthesis; Carbapenem biosynthesis; Histidine metabolism; Tryptophan metabolism; Phenylalanine, tyrosine and tryptophan biosynthesis; Novobiocin biosynthesis; Cyanoamino acid metabolism; Starch and sucrose metabolism; Streptomycin biosynthesis; Polyketide sugar unit biosynthesis; Acarbose and validamycin biosynthesis; Glycerophospholipid metabolism; alpha-Linolenic acid metabolism; Glyoxylate and dicarboxylate metabolism; Butanoate metabolism; Riboflavin metabolism; Pantothenate and CoA biosynthesis; Porphyrin metabolism; Terpenoid backbone biosynthesis; Carotenoid biosynthesis; Biosynthesis of various other secondary metabolites; Biosynthesis of various plant secondary metabolites; Biosynthesis of siderophore group nonribosomal peptides; Biosynthesis of vancomycin group antibiotics; Biosynthesis of enediyne antibiotics
